KBase model GCF_000092105.1: Propanoate metabolism
Organism: Planctopirus limnophila DSM 3776
5 reactions and 3 genes.
The model file names no subsystems; reactions are grouped by the subsystem or pathway that their identifiers have in BiGG, VMH, KEGG or MetaCyc, so a group may be only a fragment of its pathway.

- PPi + Propionyladenylate -> ATP + Propionate in the cytosol. ATP:propanoate adenylyltransferase (EC 6.2.1.1, 6.2.1.17), encoded by PLIM_RS21170.
- ATP + CoA + Propionate <-> ADP + Phosphate + Propionyl-CoA in the cytosol. Propanoate:CoA ligase (ADP-forming) (EC 6.2.1.13), encoded by PLIM_RS21170.
- H2O + Oxaloacetate + Propionyl-CoA -> CoA + H+ + 2-Methylcitrate in the cytosol. propanoyl-CoA:oxaloacetate C-propanoyltransferase (thioester-hydrolysing, 1-carboxyethyl-forming) (EC 2.3.3.5, 4.1.3.31), encoded by PLIM_RS15225.
- ATP + Propionate <-> ADP + Propionyl phosphate in the cytosol. ATP:propanoate phosphotransferase (EC 2.7.2.1, 2.7.2.15), encoded by PLIM_RS09095.
- CoA + Propionyladenylate -> AMP + H+ + Propionyl-CoA in the cytosol. Propionyladenylate:CoA propionyltransferase (EC 6.2.1.1, 6.2.1.17), encoded by PLIM_RS21170.

Genes: PLIM_RS15225, PLIM_RS21170, PLIM_RS09095